L_lactis_310 (DriesClose/Validation-PaRMMoSaHN): cardiolipin biosynthesis II
Organism: an organism or community that the file does not name
33 reactions and 1 gene.

- Glycerol-3-phosphate + CDP-diacylglycerol <-> CMP + Phosphatidylglycerophosphate in the cytosol. CDPdiacylglycerol:sn-glycerol-3-phosphate 3-phosphatidyltransferase (EC 2.7.8.5), encoded by MAHDIM_11365. KEGG R01801; MetaNetX MNXR107179.
- H2O + Phosphatidylglycerophosphate -> Phosphate + H+ + Phosphatidylglycerol in the cytosol. Phosphatidylglycerophosphate phosphohydrolase (EC 3.1.3.27), no gene assigned. KEGG R02029; MetaNetX MNXR107281.
- H2O + Phosphatidylglycerophosphate -> Phosphate + H+ + Phospatidylglycerol (Ecoli) in the cytosol. Phosphatidylglycerol phosphate phosphatase (Ecoli) (EC 3.1.3.27), no gene assigned.
- Glycerol-3-phosphate + CDP-1,2-didodecanoylglycerol -> CMP + Phosphatidylglycerophosphate didodecanoyl in the cytosol. Phosphatidylglycerol synthase (n-C12:0) (EC 2.7.8.5), encoded by MAHDIM_11365.
- H2O + Phosphatidylglycerophosphate didodecanoyl -> Phosphate + H+ + Phosphatidylglycerol didodecanoyl in the cytosol. phosphatidylglycerol phosphate phosphatase (n-C14:0) (EC 3.1.3.27), no gene assigned.
- Glycerol-3-phosphate + CDP-1,2-ditetradecanoylglycerol -> CMP + Phosphatidylglycerophosphate ditetradecanoyl in the cytosol. Phosphatidylglycerol synthase (n-C14:0) (EC 2.7.8.5), encoded by MAHDIM_11365.
- H2O + Phosphatidylglycerophosphate ditetradecanoyl -> Phosphate + H+ + Phosphatidylglycerol ditetradecanoyl in the cytosol. phosphatidylglycerol phosphate phosphatase (n-C14:0) (EC 3.1.3.27), no gene assigned.
- Glycerol-3-phosphate + CDP-1,2-ditetradec-7-enoylglycerol -> CMP + Phosphatidylglycerophosphate ditetradec-7-enoyl in the cytosol. Phosphatidylglycerol synthase (n-C14:1) (EC 2.7.8.5), encoded by MAHDIM_11365.
- H2O + Phosphatidylglycerophosphate ditetradec-7-enoyl -> Phosphate + H+ + Phosphatidylglycerol ditetradec-7-enoyl in the cytosol. phosphatidylglycerol phosphate phosphatase (n-C14:1) (EC 3.1.3.27), no gene assigned.
- Glycerol-3-phosphate + CDP-1,2-dihexadecanoylglycerol -> CMP + Phosphatidylglycerophosphate dihexadecanoyl in the cytosol. Phosphatidylglycerol synthase (n-C16:0) (EC 2.7.8.5), encoded by MAHDIM_11365.
- H2O + Phosphatidylglycerophosphate dihexadecanoyl -> Phosphate + H+ + Phosphatidylglycerol dihexadecanoyl in the cytosol. phosphatidylglycerol phosphate phosphatase (n-C16:0) (EC 3.1.3.27), no gene assigned.
- Glycerol-3-phosphate + CDP-1,2-dihexadec-9-enoylglycerol -> CMP + Phosphatidylglycerophosphate dihexadec-9-enoyl in the cytosol. Phosphatidylglycerol synthase (n-C16:1) (EC 2.7.8.5), encoded by MAHDIM_11365.
- H2O + Phosphatidylglycerophosphate dihexadec-9-enoyl -> Phosphate + H+ + Phosphatidylglycerol dihexadec-9-enoyl in the cytosol. phosphatidylglycerol phosphate phosphatase (n-C16:1) (EC 3.1.3.27), no gene assigned.
- Glycerol-3-phosphate + CDP-1,2-dioctadecanoylglycerol -> CMP + Phosphatidylglycerophosphate dioctadecanoyl in the cytosol. Phosphatidylglycerol synthase (n-C18:0) (EC 2.7.8.5), encoded by MAHDIM_11365.
- H2O + Phosphatidylglycerophosphate dioctadecanoyl -> Phosphate + H+ + Phosphatidylglycerol dioctadecanoyl in the cytosol. phosphatidylglycerol phosphate phosphatase (n-C18:0) (EC 3.1.3.27), no gene assigned.
- Glycerol-3-phosphate + CDP-1,2-dioctadec-11-enoylglycerol -> CMP + Phosphatidylglycerophosphate dioctadec-11-enoyl in the cytosol. Phosphatidylglycerol synthase (n-C18:1) (EC 2.7.8.5), encoded by MAHDIM_11365.
- H2O + Phosphatidylglycerophosphate dioctadec-11-enoyl -> Phosphate + H+ + Phosphatidylglycerol dioctadec-11-enoyl in the cytosol. phosphatidylglycerol phosphate phosphatase (n-C18:1) (EC 3.1.3.27), no gene assigned.
- Glycerol-3-phosphate + CDP-1,2-diisoheptadecanoylglycerol <-> CMP + Diisoheptadecanoylphosphatidylglycerophosphate in the cytosol. isoheptadecanoyl-CDPdiacylglycerol:sn-glycerol-3-phosphate 3-phosphatidyltransferase (EC 2.7.8.5), encoded by MAHDIM_11365.
- H2O + Diisoheptadecanoylphosphatidylglycerophosphate -> Phosphate + H+ + Diisoheptadecanoylphosphatidylglycerol in the cytosol. isoheptadecanoyl-Phosphatidylglycerophosphate phosphohydrolase (EC 3.1.3.27), no gene assigned.
- Glycerol-3-phosphate + CDP-1,2-dianteisoheptadecanoylglycerol <-> CMP + Dianteisoheptadecanoylphosphatidylglycerophosphate in the cytosol. anteisoheptadecanoyl-CDPdiacylglycerol:sn-glycerol-3-phosphate 3-phosphatidyltransferase (EC 2.7.8.5), encoded by MAHDIM_11365.
- H2O + Dianteisoheptadecanoylphosphatidylglycerophosphate -> Phosphate + H+ + Dianteisoheptadecanoylphosphatidylglycerol in the cytosol. anteisoheptadecanoyl-Phosphatidylglycerophosphate phosphohydrolase (EC 3.1.3.27), no gene assigned.
- Glycerol-3-phosphate + CDP-1,2-diisotetradecanoylglycerol <-> CMP + Diisotetradecanoylphosphatidylglycerophosphate in the cytosol. isotetradecanoyl-CDPdiacylglycerol:sn-glycerol-3-phosphate 3-phosphatidyltransferase (EC 2.7.8.5), encoded by MAHDIM_11365.
- H2O + Diisotetradecanoylphosphatidylglycerophosphate -> Phosphate + H+ + Diisotetradecanoylphosphatidylglycerol in the cytosol. isotetradecanoyl-Phosphatidylglycerophosphate phosphohydrolase (EC 3.1.3.27), no gene assigned.
- Glycerol-3-phosphate + CDP-1,2-diisopentadecanoylglycerol <-> CMP + Diisopentadecanoylphosphatidylglycerophosphate in the cytosol. isopentadecanoyl-CDPdiacylglycerol:sn-glycerol-3-phosphate 3-phosphatidyltransferase (EC 2.7.8.5), encoded by MAHDIM_11365.
- H2O + Diisopentadecanoylphosphatidylglycerophosphate -> Phosphate + H+ + Diisopentadecanoylphosphatidylglycerol in the cytosol. isopentadecanoyl-Phosphatidylglycerophosphate phosphohydrolase (EC 3.1.3.27), no gene assigned.
- Glycerol-3-phosphate + CDP-1,2-dianteisopentadecanoylglycerol <-> CMP + Dianteisopentadecanoylphosphatidylglycerophosphate in the cytosol. anteisopentadecanoyl-CDPdiacylglycerol:sn-glycerol-3-phosphate 3-phosphatidyltransferase (EC 2.7.8.5), encoded by MAHDIM_11365.
- H2O + Dianteisopentadecanoylphosphatidylglycerophosphate -> Phosphate + H+ + Dianteisopentadecanoylphosphatidylglycerol in the cytosol. anteisopentadecanoyl-Phosphatidylglycerophosphate phosphohydrolase (EC 3.1.3.27), no gene assigned.
- Glycerol-3-phosphate + CDP-1,2-diisohexadecanoylglycerol <-> CMP + Diisohexadecanoylphosphatidylglycerophosphate in the cytosol. isohexadecanoyl-CDPdiacylglycerol:sn-glycerol-3-phosphate 3-phosphatidyltransferase (EC 2.7.8.5), encoded by MAHDIM_11365.
- H2O + Diisohexadecanoylphosphatidylglycerophosphate -> Phosphate + H+ + Diisohexadecanoylphosphatidylglycerol in the cytosol. isohexadecanoyl-Phosphatidylglycerophosphate phosphohydrolase (EC 3.1.3.27), no gene assigned.
- H2O + phosphatidylglycerolphosphate (1-oleoyl, 2-palmitoyl) -> Phosphate + (2S)-2,3-dihydroxypropyl (2R)-2-(hexadecanoyloxy)-3-[(9Z)-octadec-9-enoyloxy]propyl phosphate in the cytosol. PGP phosphatase (EC 3.1.3.27), no gene assigned.
- H2O + phosphatidylglycerolphosphate (1,2-di-stearoyl) -> Phosphate + phosphatidylglycerol (dioctadecanoyl, n-C18:0) in the cytosol. phosphatidylglycerol phosphatase (EC 3.1.3.27), no gene assigned.
- H2O + 1,2-dipalmitoyl-phosphatidylglycerol-phosphate -> Phosphate + (2R)-2,3-bis(hexadecanoyloxy)propyl (2S)-2,3-dihydroxypropyl phosphate in the cytosol. phosphatidylglycerol phosphatase (EC 3.1.3.27), no gene assigned.
- H2O + Phosphatidylglycerophosphate (dihexadec-9-enoyl, n-C16:1) -> Phosphate + phosphatidylglycerol (dihexadec-9-enoyl, n-C16:1) in the cytosol. phosphatidylglycerol phosphatase (EC 3.1.3.27), no gene assigned.